One subsystem of AGORA2 Lactobacillus iners DSM 13335, a genome-scale metabolic model of Lactobacillus iners DSM 13335, version 2.01: 23 reactions and 20 genes.
Reactions are grouped by the subsystem they have in other AGORA2 strains.

1. dihydroneopterin aldolase, EC 4.1.2.25
   Dihydroneopterin -> 2-Amino-4-hydroxy-6-hydroxymethyl-7,8-dihydropteridine + glycolaldehyde  (cytoplasm)
   Genes: 525328.4.258_7.peg

2. dihydropteroate synthase, EC 2.5.1.15
   2-Amino-4-hydroxy-6-hydroxymethyl-7,8-dihydropteridine + 4-Aminobenzoate -> Dihydropteroate + H2O  (cytoplasm)
   Genes: g.2008.peg.186

3. dihydrofolate synthase, EC 6.3.2.12
   ATP + Dihydropteroate + L-glutamate -> ADP + 7,8-Dihydrofolate + H+ + phosphate  (cytoplasm)
   Genes: 525328.4.261_11_19.peg or 525328.4.355_11_19.peg

4. dihydrofolate reductase, EC 1.5.1.3
   7,8-Dihydrofolate + NADP+ <-> Folate + NADPH  (cytoplasm)
   Genes: g.2008.peg.732

5. Dihydrofolate Reductase, EC 1.5.1.3
   7,8-Dihydrofolate + H+ + NADPH <-> NADP+ + 5,6,7,8-Tetrahydrofolate  (cytoplasm)
   Genes: 525328.4.1174_12.peg

6. Folylpolyglutamate Synthetase, EC 6.3.2.17
   ATP + 4 L-glutamate + 5,6,7,8-Tetrahydrofolate -> pentaglutamyl folate (THF) + ADP + 3 H2O + H+ + phosphate  (cytoplasm)
   Genes: 525328.4.peg.261 or 525328.4.peg.355

7. TetrahydrofolateL-glutamate gamma-ligase (ADP-forming), EC 6.3.2.17
   ATP + L-glutamate + 5,6,7,8-Tetrahydrofolate -> ADP + H+ + phosphate + Tetrahydrofolyl-[Glu](2)  (cytoplasm)
   Genes: 525328.4.261_11_19.peg or 525328.4.355_11_19.peg

8. Formate-Tetrahydrofolate Ligase, EC 6.3.2.17
   ATP + Formate + 5,6,7,8-Tetrahydrofolate -> 10-Formyltetrahydrofolate + ADP + phosphate  (cytoplasm)
   Genes: g.2008.peg.683

9. Folylpolyglutamate Synthetase (10Fthf), EC 6.3.2.17
   10-Formyltetrahydrofolate + ATP + 4 L-glutamate -> 10-formyltetrahydrofolate-[Glu](5) + ADP + 3 H2O + H+ + phosphate  (cytoplasm)
   Genes: (g.2008.peg.548 or g.2008.peg.759) and (g.2008.peg.759 or g.2008.peg.548)

10. Methenyltetrahydrofolate Cyclohydrolase, EC 3.5.4.9
   H2O + 5,10-Methenyltetrahydrofolate <-> 10-Formyltetrahydrofolate + H+  (cytoplasm)
   Genes: g.2008.peg.683 or (g.2008.peg.237 and g.2008.peg.237)

11. Glutamate formiminotransferase (EC 2.1.2.5) @ Glutamate formyltransferase
   5-Formiminotetrahydrofolate + L-glutamate <-> N-Formimidoyl-L-glutamate + H+ + 5,6,7,8-Tetrahydrofolate  (cytoplasm)
   Genes: g.2008.peg.765

12. 2-amino-4-hydroxy-6-hydroxymethyldihydropteridine diphosphokinase, EC 2.7.6.3
   2-Amino-4-hydroxy-6-hydroxymethyl-7,8-dihydropteridine + ATP -> 2-Amino-4-hydroxy-6-hydroxymethyl-7,8-dihydropteridine diphosphate + AMP + H+  (cytoplasm)
   Genes: 525328.4.259.peg

13. dihydropteroate synthase, EC 2.5.1.15
   2-Amino-4-hydroxy-6-hydroxymethyl-7,8-dihydropteridine diphosphate + 4-Aminobenzoate -> Dihydropteroate + Diphosphate  (cytoplasm)
   Genes: 525328.4.263.peg

14. dihydroneopterin aldolase, EC 4.1.2.25
   Dihydroneopterin -> 6-hydroxymethyl dihydropterin + glycolaldehyde  (cytoplasm)
   Genes: 525328.4.peg.258

15. 6-hydroxymethyl-dihydropterin pyrophosphokinase, EC 2.7.6.3
   6-hydroxymethyl dihydropterin + ATP -> 6-hydroxymethyl-dihydropterin pyrophosphate + AMP + H+  (cytoplasm)
   Genes: 525328.4.peg.259

16. dihydropteroate synthase, EC 2.5.1.15
   4-Aminobenzoate + 6-hydroxymethyl-dihydropterin pyrophosphate -> Dihydropteroate + Diphosphate  (cytoplasm)
   Genes: 525328.4.peg.263

17. 5-Formethyltetrahydrofolate Cyclo-Ligase, EC 6.3.3.2
   5-formyltetrahydrofolate(2-) + ATP -> ADP + 5,10-Methenyltetrahydrofolate + phosphate  (cytoplasm)
   Genes: g.2008.peg.13

18. Methylenetetrahydrofolate Dehydrogenase (NADP), EC 1.5.1.5
   5,10-Methylenetetrahydrofolate + NADP+ <-> 5,10-Methenyltetrahydrofolate + NADPH  (cytoplasm)
   Genes: g.2008.peg.237 and g.2008.peg.237

19. methylenetetrahydrofolate reductase NADPH2, EC 1.5.1.20
   5-Methyltetrahydrofolate + NADP+ <-> 2 H+ + 5,10-Methylenetetrahydrofolate + NADPH  (cytoplasm)

20. GTP 7, 8-8, 9-Dihydrolase, EC 3.5.4.16
   GTP + H2O -> Formamidopyrimidine nucleoside triphosphate  (cytoplasm)
   Genes: g.2008.peg.642

21. Formamidopyrimidine Nucleoside Triphosphate 7, 8-8, 9-Dihydrolase, EC 3.5.4.16
   Formamidopyrimidine nucleoside triphosphate + H2O -> 2,5-Diaminopyrimidine nucleoside triphosphate + Formate + H+  (cytoplasm)
   Genes: g.2008.peg.642

22. GTP 7, 8-8, 9-Dihydrolase, EC 3.5.4.16
   2,5-Diaminopyrimidine nucleoside triphosphate -> 2,5-Diamino-6-(5-triphosphoryl-3,4-trihydroxy-2-oxopentyl)- amino-4-oxopyrimidine  (cytoplasm)
   Genes: g.2008.peg.642

23. 2-Amino-4-Hydroxy-6- (Erythro-1, 2, 3-Trihydroxypropyl) Dihydropteridine Triphosphate 7, 8-8, 9-Dihydrolase, EC 3.5.4.16
   7,8-dihydroneopterin 3-triphosphate(4-) + H2O -> 2,5-Diamino-6-(5-triphosphoryl-3,4-trihydroxy-2-oxopentyl)- amino-4-oxopyrimidine  (cytoplasm)
   Genes: g.2008.peg.642

Genes: g.2008.peg.732, 525328.4.1174_12.peg, 525328.4.261_11_19.peg, 525328.4.355_11_19.peg, 525328.4.258_7.peg, 525328.4.peg.258, g.2008.peg.186, 525328.4.peg.263, 525328.4.263.peg, 525328.4.peg.261, 525328.4.peg.355, g.2008.peg.548, g.2008.peg.759, g.2008.peg.13, g.2008.peg.683, g.2008.peg.765, 525328.4.259.peg, 525328.4.peg.259, g.2008.peg.237, g.2008.peg.642

Subsystem: Folate metabolism